One subsystem of Path2Models BMID000000142809, a genome-scale metabolic model of Actinobacillus suis H91-0380: 1 reaction and 1 gene.
The model assigns no subsystems; reactions are grouped by the KEGG pathway of their KEGG reaction, so a group may be only a fragment of its pathway. Arrows are two-way because the pipeline did not curate directions.

- chorismate(2-) ⇌ isochorismate(2-) in the intracellular. chorismate hydroxymutase (EC 5.4.4.2, 5.4.99.6), encoded by ASU2_01150.

Subsystem: Biosynthesis of siderophore group nonribosomal peptides